# Degradation of aromatic compounds - Xanthomonas vesicatoria
KEGG pathway xve01220
Organism: Xanthomonas vesicatoria (Prokaryotes > Bacteria > other Gammaproteobacteria > Xanthomonas)
Derived from the reference map by orthology, which does not show that the pathway is active here.
Class: Pathway map

Microorganisms are known to be capable of degrading diverse chemical substances including man-made chemicals in the environment that are mostly aromatic compounds. This diagram illustrates combination patterns of reaction modules for biodegradation of aromatic compounds, consisting of three main types of ring dihydroxylation modules, followed by meta- or ortho-cleavage modules, together with an optional preprocessing module for converting methyl group to carboxyl group on the aromatic ring.

Reactions:
2-Hydroxy-2,4-pentadienoate => 4-Hydroxy-2-oxopentanoate. 2-Hydroxy-2,4-pentadienoate + H2O <=> 4-Hydroxy-2-oxopentanoate (R02601, EC 4.2.1.80). Catalysed by 2-keto-4-pentenoate hydratase: BJD12_13375.
trans-Cinnamate => cis-3-(3-Carboxyethenyl)-3,5-cyclohexadiene-1,2-diol. trans-Cinnamate + Oxygen + NADH + H+ <=> cis-3-(3-Carboxyethenyl)-3,5-cyclohexadiene-1,2-diol + NAD+ (R06783, EC 1.14.12.19). Catalysed by 3-phenylpropionate/trans-cinnamate dioxygenase ferredoxin component: BJD12_05580.
p-Tolualdehyde => Toluate. p-Tolualdehyde + NADP+ + H2O <=> Toluate + NADPH + H+ (R05289, EC 1.2.1.28). Catalysed by benzaldehyde dehydrogenase (NAD): BJD12_14500.
2-Methylbenzaldehyde => o-Toluate. 2-Methylbenzaldehyde + NADP+ + H2O <=> o-Toluate + NADPH + H+ (R05663, EC 1.2.1.28). Catalysed by benzaldehyde dehydrogenase (NAD): BJD12_14500.
3-Methylbenzaldehyde => m-Methylbenzoate. 3-Methylbenzaldehyde + NADP+ + H2O <=> m-Methylbenzoate + NADPH + H+ (R05664, EC 1.2.1.28). Catalysed by benzaldehyde dehydrogenase (NAD): BJD12_14500.
2-Oxo-2,3-dihydrofuran-5-acetate => 3-Oxoadipate. 2-Oxo-2,3-dihydrofuran-5-acetate + H2O <=> 3-Oxoadipate (R02991, EC 3.1.1.24). Catalysed by 3-oxoadipate enol-lactonase: BJD12_14585.
Benzaldehyde => Benzoate. Benzaldehyde + NAD+ + H2O <=> Benzoate + NADH + H+ (R01419, EC 1.2.1.28). Catalysed by benzaldehyde dehydrogenase (NAD): BJD12_14500.
3,4-Dihydroxybenzoate => 3-Carboxy-cis,cis-muconate. 3,4-Dihydroxybenzoate + Oxygen <=> 3-Carboxy-cis,cis-muconate (R01631, EC 1.13.11.3). Catalysed by protocatechuate 3,4-dioxygenase, alpha subunit: BJD12_14575; protocatechuate 3,4-dioxygenase, beta subunit: BJD12_14570.
3-Carboxy-cis,cis-muconate => 2-Carboxy-2,5-dihydro-5-oxofuran-2-acetate. 2-Carboxy-2,5-dihydro-5-oxofuran-2-acetate <=> 3-Carboxy-cis,cis-muconate (R03307, EC 5.5.1.2). Catalysed by 3-carboxy-cis,cis-muconate cycloisomerase: BJD12_14580.
2-Carboxy-2,5-dihydro-5-oxofuran-2-acetate => 2-Oxo-2,3-dihydrofuran-5-acetate. 2-Carboxy-2,5-dihydro-5-oxofuran-2-acetate <=> 2-Oxo-2,3-dihydrofuran-5-acetate + CO2 (R03470, EC 4.1.1.44). Catalysed by 4-carboxymuconolactone decarboxylase: BJD12_01660, BJD12_14590.
4-Hydroxybenzoate => 3,4-Dihydroxybenzoate. 4-Hydroxybenzoate + Oxygen + NADPH + H+ <=> 3,4-Dihydroxybenzoate + NADP+ + H2O (R01298, EC 1.14.13.2). Catalysed by p-hydroxybenzoate 3-monooxygenase: BJD12_14510.
3-Hydroxybenzaldehyde => 3-Hydroxybenzoate. 3-Hydroxybenzaldehyde + NAD+ + H2O <=> 3-Hydroxybenzoate + NADH + H+ (R07667, EC 1.2.1.28). Catalysed by benzaldehyde dehydrogenase (NAD): BJD12_14500.
epsilon-Caprolactone => 6-Hydroxyhexanoic acid. epsilon-Caprolactone + H2O <=> 6-Hydroxyhexanoic acid (R03751, EC 3.1.1.17). Catalysed by gluconolactonase: BJD12_11895, BJD12_15365, BJD12_17350.
Phenylpropanoate => cis-3-(Carboxy-ethyl)-3,5-cyclo-hexadiene-1,2-diol. Phenylpropanoate + Oxygen + NADH + H+ <=> cis-3-(Carboxy-ethyl)-3,5-cyclo-hexadiene-1,2-diol + NAD+ (R06782, EC 1.14.12.19). Catalysed by 3-phenylpropionate/trans-cinnamate dioxygenase ferredoxin component: BJD12_05580.
1-Hydroxymethylnaphthalene => 1-Naphthaldehyde. 1-Hydroxymethylnaphthalene + NAD+ <=> 1-Naphthaldehyde + NADH + H+ (R06917, EC 1.1.1.1). Catalysed by S-(hydroxymethyl)glutathione dehydrogenase / alcohol dehydrogenase: BJD12_08570, BJD12_16110; alcohol dehydrogenase, propanol-preferring: BJD12_13140.
(2-Naphthyl)methanol => 2-Naphthaldehyde. (2-Naphthyl)methanol + NAD+ <=> 2-Naphthaldehyde + NADH + H+ (R06927, EC 1.1.1.1). Catalysed by S-(hydroxymethyl)glutathione dehydrogenase / alcohol dehydrogenase: BJD12_08570, BJD12_16110; alcohol dehydrogenase, propanol-preferring: BJD12_13140.
